One subsystem of Path2Models BMID000000141015, a genome-scale metabolic model of Shewanella sp. (strain MR-4): 10 reactions and 3 genes.
The model assigns no subsystems; reactions are grouped by the KEGG pathway of their KEGG reaction, so a group may be only a fragment of its pathway. Arrows are two-way because the pipeline did not curate directions.

reaction | equation | compartment | EC | gene rule | PMID
3-Oxo-5alpha-steroid:(acceptor) delta4-oxidoreductase | 5alpha-androstane-3,17-dione + an oxidized electron acceptor <-> androstenedione + AH2 | intracellular | 1.3.99.5 | - | -
androstenedione:acceptor Delta1-oxidoreductase | androstenedione + an oxidized electron acceptor <-> AH2 + androsta-1,4-diene-3,17-dione | intracellular | 1.3.99.4 | - | -
androsta-1,4-diene-3,17-dione,NADH:oxygen oxidoreductase (9alpha-hydroxylating) | H2O + 9alpha-hydroxyandrosta-1,4-diene-3,17-dione + NAD(+) <-> H(+) + NADH(2-) + androsta-1,4-diene-3,17-dione + dioxygen | intracellular | 1.14.13.142 | MetaCyc_GI2N_2948_MONOMER | -
cholest-4-en-3-one,NADH:oxygen oxidoreductase (26-hydroxylating) | H2O + 3-oxocholest-4-en-26-ol + NAD(+) <-> H(+) + NADH(2-) + dioxygen + cholest-4-en-3-one | intracellular | 1.14.13.141 | - | -
dehydroepiandrosterone:NAD+ oxidoreductase | H(+) + NADH(2-) + 5-androstene-3,17-dione <-> dehydroepiandrosterone + NAD(+) | intracellular | 1.1.1.145, 1.1.1.51 | MetaCyc_GI2N_2660_MONOMER | -
3,4-Dihydroxy-9,10-secoandrosta-1,3,5(10)-triene-9,17-dione:oxygen 4,5-oxidoreductase (decyclizing) | H(+) + 3-Hydroxy-5,9,17-trioxo-4,5:9,10-disecoandrosta-1(10),2-dien-4-oate <-> 3,4-dihydroxy-9,10-secoandrosta-1,3,5(10)-triene-9,17-dione + dioxygen | intracellular | 1.13.11.25 | - | -
3-hydroxy-9,10-secoandrosta-1,3,5(10)-triene-9,17-dione,FMNH2:oxygen oxidoreductase | H(+) + H2O + 3,4-dihydroxy-9,10-secoandrosta-1,3,5(10)-triene-9,17-dione + flavin mononucleotide <-> FMNH2 + dioxygen + 3-hydroxy-9,10-secoandrosta-1,3,5(10)-triene-9,17-dione | intracellular | 1.14.14.12 | - | -
R09885 | 3-hydroxy-9,10-secoandrosta-1,3,5(10)-triene-9,17-dione <-> 9alpha-hydroxyandrosta-1,4-diene-3,17-dione | intracellular | - | - | -
Testosterone:NADP+ 17-oxidoreductase | H(+) + androstenedione + NADPH <-> testosterone + NADP(+) | intracellular | 1.1.1.239, 1.1.1.51, 1.1.1.62, 1.1.1.63, 1.1.1.64 | MetaCyc_GI2N_2660_MONOMER | -
4,5:9,10-diseco-3-hydroxy-5,9,17-trioxoandrosta-1(10),2-diene-4-oate hydrolase ( (2Z,4Z)-2-hydroxyhexa-2,4-dienoate-forming) | H2O + 3-Hydroxy-5,9,17-trioxo-4,5:9,10-disecoandrosta-1(10),2-dien-4-oate <-> H(+) + 2-Hydroxy-cis-hex-2,4-dienoate + 9,17-dioxo-1,2,3,4,10,19-hexanorandrostan-5-oate | intracellular | 3.7.1.17 | MetaCyc_GI2N_2662_MONOMER | -

Genes: MetaCyc_GI2N_2662_MONOMER, MetaCyc_GI2N_2948_MONOMER, MetaCyc_GI2N_2660_MONOMER

Subsystem: Steroid degradation